Lactobacillus alimentarius DSM 20249 (Tjmoutinho/Lactobacillus): Lysine biosynthesis
Organism: Companilactobacillus alimentarius
7 reactions and 4 genes.
The model file names no subsystems; reactions are grouped by the subsystem or pathway that their identifiers have in BiGG, VMH, KEGG or MetaCyc, so a group may be only a fragment of its pathway.

- H2O + N-acetyl-LL-2,6-diaminopimelate <=> Acetate + LL-2,6-Diaminopimelate in the cytosol. N6-Acetyl-LL-2,6-diaminoheptanedioate amidohydrolase (EC 3.5.1.47), encoded by 1423720_._3_._peg_._2015.
- LL-2,6-Diaminopimelate <=> meso-2,6-Diaminopimelate in the cytosol. LL-2,6-Diaminoheptanedioate 2-epimerase (EC 5.1.1.7), encoded by 1423720_._3_._peg_._2011.
- H+ + meso-2,6-Diaminopimelate <=> CO2 + L-Lysine in the cytosol. meso-2,6-diaminoheptanedioate carboxy-lyase (L-lysine-forming) (EC 4.1.1.20), encoded by 1423720_._3_._peg_._2013.
- ATP + meso-2,6-Diaminopimelate + UDP-N-acetylmuramoyl-L-alanyl-D-glutamate => ADP + Phosphate + H+ + UDP-N-acetylmuramoyl-L-alanyl-D-gamma-glutamyl-meso-2-6-diaminopimelate in the cytosol. UDP-N-acetylmuramoyl-L-alanyl-D-glutamate:(L)-meso-2,6-diaminoheptanedioate gamma-ligase (ADP-forming) (EC 6.3.2.13), no gene assigned.
- ATP + Ala-Ala + UDP-N-acetylmuramoyl-L-alanyl-D-gamma-glutamyl-meso-2-6-diaminopimelate => ADP + Phosphate + H+ + UDP-N-acetylmuramoyl-L-alanyl-D-glutamyl-6-carboxy-L-lysyl-D-alanyl- D-alanine in the cytosol. UDP-N-acetylmuramoyl-L-alanyl-D-glutamyl-meso-2,6-diaminoheptanedioate:D-alanyl-D-alanine ligase(ADP-forming) (EC 6.3.2.10, 6.3.2.15), no gene assigned.
- L-2-Amino-6-oxopimelate => H2O + H+ + tetrahydrodipicolinate in the cytosol. rxn03012 (EC 3.5.99.-), no gene assigned.
- H2O + Acetyl-CoA + tetrahydrodipicolinate <=> CoA + L-2-Acetamido-6-oxopimelate in the cytosol. Acetyl-CoA:L-2,3,4,5-tetrahydrodipicolinate N2-acetyltransferase (EC 2.3.1.89), encoded by 1423720_._3_._peg_._2014.

Genes: 1423720_._3_._peg_._2014, 1423720_._3_._peg_._2011, 1423720_._3_._peg_._2015, 1423720_._3_._peg_._2013